One subsystem of SRR9219969.asm1 (Gibbons-Lab/2021_microbiome_course_data), a genome-scale metabolic model of an organism or community that the file does not name: 6 reactions and 3 genes.
The model file names no subsystems; reactions are grouped by the subsystem or pathway that their identifiers have in BiGG, VMH, KEGG or MetaCyc, so a group may be only a fragment of its pathway.

reaction | equation | compartment | EC | gene rule | PMID
Arsenite transporter via proton antiport  periplasm | Arsenite [cytosol] + H+ [periplasm] => Arsenite [periplasm] + H+ [cytosol] | several | - | k141_86_27 | -
Cadmium  Cd2  transport out via proton antiport  cytosolexternal | Cadmium [cytosol] + H+ [periplasm] => Cadmium [extracellular space] + H+ [cytosol] | several | - | k141_160_17 | -
Cadmium  Cd2  transport out via proton antiport  periplasmexternal | Cadmium [periplasm] + H+ [periplasm] => Cadmium [extracellular space] + H+ [cytosol] | several | - | k141_160_17 | -
Copper  Cu2  transport out via proton antiport  periplasm | Copper [cytosol] + H+ [periplasm] + Potassium [periplasm] => Copper [periplasm] + H+ [cytosol] + Potassium [cytosol] | several | - | k141_31_3 | -
Zinc  Zn2  transport out via proton antiport  cytosolexternal | H+ [periplasm] + Zinc [cytosol] => H+ [cytosol] + Zinc [extracellular space] | several | - | k141_160_17 | -
Zinc  Zn2  transport out via proton antiport  periplasmexternal | H+ [periplasm] + Zinc [periplasm] => H+ [cytosol] + Zinc [extracellular space] | several | - | k141_160_17 | -

Genes: k141_86_27, k141_160_17, k141_31_3

Subsystem: Heavy Metal Tolerance